Methylglyoxal Metabolism in an organism or community that the file does not name
Subsystem of SRR9205698.asm1 (Gibbons-Lab/2021_microbiome_course_data), a genome-scale metabolic model of an organism or community that the file does not name. It holds 5 reactions and 7 genes.
The model file names no subsystems; reactions are grouped by the subsystem or pathway that their identifiers have in BiGG, VMH, KEGG or MetaCyc, so a group may be only a fragment of its pathway.

reaction | equation | compartment | EC | gene rule | PMID
GLYOX: Hydroxyacylglutathione hydrolase | H2O + (R)-S-Lactoylglutathione -> Reduced glutathione + H+ + D-Lactate | cytosol | 3.1.2.6 | k141_48_30 | -
MGSA: Methylglyoxal synthase | Dihydroxyacetone phosphate -> Methylglyoxal + Phosphate | cytosol | 4.2.3.3 | k141_28_213 (can also be spontaneous) | -
ALR2: Aldose reductase (methylglyoxal) | H+ + Methylglyoxal + Nicotinamide adenine dinucleotide phosphate - reduced -> Acetol cytosol + Nicotinamide adenine dinucleotide phosphate | cytosol | 1.1.1.- | k141_28_113 or k141_37_372 or k141_48_152 or k141_48_31 | -
LALDO2x: D-Lactaldehyde:NAD+ 1-oxidoreductase | H+ + Methylglyoxal + Nicotinamide adenine dinucleotide - reduced -> D-Lactaldehyde + Nicotinamide adenine dinucleotide | cytosol | 1.1.1.78, 1.1.1.79 | k141_28_113 or k141_37_372 | -
LCARR: Lacaldehyde reductase (R-propane-1,2-diol forming) | H+ + D-Lactaldehyde + Nicotinamide adenine dinucleotide - reduced <-> (R)-Propane-1,2-diol + Nicotinamide adenine dinucleotide | cytosol | 1.1.1.77 | k141_28_113 or k141_37_256 or k141_37_372 | -